# Phenylalanine, tyrosine and tryptophan biosynthesis - Salmonella enterica subsp. enterica serovar Newport SL254
KEGG pathway see00400
Organism: Salmonella enterica subsp. enterica serovar Newport SL254 (Prokaryotes > Bacteria > Enterobacteria > Salmonella)
Derived from the reference map by orthology, which does not show that the pathway is active here.
Class: Metabolism > Amino acid metabolism

Shikimate pathway, phosphoenolpyruvate + erythrose-4P => chorismate (module M00022, complete in this genome):
Step 1: Phosphoenolpyruvate + D-Erythrose 4-phosphate => 2-Dehydro-3-deoxy-D-arabino-heptonate 7-phosphate. Phosphoenolpyruvate + D-Erythrose 4-phosphate + H2O <=> 2-Dehydro-3-deoxy-D-arabino-heptonate 7-phosphate + Orthophosphate (R01826, EC 2.5.1.54). Catalysed by 3-deoxy-7-phosphoheptulonate synthase: aroG (SNSL254_A0824), aroH (SNSL254_A1458), aroF (SNSL254_A2883).
Step 2: 2-Dehydro-3-deoxy-D-arabino-heptonate 7-phosphate => 3-Dehydroquinate. 2-Dehydro-3-deoxy-D-arabino-heptonate 7-phosphate <=> 3-Dehydroquinate + Orthophosphate (R03083, EC 4.2.3.4). Catalysed by 3-dehydroquinate synthase: aroB (SNSL254_A3758).
Step 3: 3-Dehydroquinate <=> 3-Dehydroshikimate. 3-Dehydroquinate <=> 3-Dehydroshikimate + H2O (R03084, EC 4.2.1.10). Catalysed by 3-dehydroquinate dehydratase I: aroD (SNSL254_A1470).
Step 4: 3-Dehydroshikimate <=> Shikimate. Shikimate + NADP+ <=> 3-Dehydroshikimate + NADPH + H+ (R02413, EC 1.1.1.25, 1.1.1.282). Catalysed by shikimate dehydrogenase: aroE (SNSL254_A3670); quinate/shikimate dehydrogenase: SNSL254_A1471.
Step 5: Shikimate => Shikimate 3-phosphate. ATP + Shikimate <=> ADP + Shikimate 3-phosphate (R02412, EC 2.7.1.71). Catalysed by shikimate kinase: aroK (SNSL254_A0431), aroK (SNSL254_A3759).
Step 6: Shikimate 3-phosphate <=> 5-O-(1-Carboxyvinyl)-3-phosphoshikimate. Phosphoenolpyruvate + Shikimate 3-phosphate <=> Orthophosphate + 5-O-(1-Carboxyvinyl)-3-phosphoshikimate (R03460, EC 2.5.1.19). Catalysed by 3-phosphoshikimate 1-carboxyvinyltransferase: aroA (SNSL254_A1011).
Step 7: 5-O-(1-Carboxyvinyl)-3-phosphoshikimate => Chorismate. 5-O-(1-Carboxyvinyl)-3-phosphoshikimate <=> Chorismate + Orthophosphate (R01714, EC 4.2.3.5). Catalysed by chorismate synthase: aroC (SNSL254_A2573).

Tryptophan biosynthesis, chorismate => tryptophan (module M00023, complete in this genome):
Step 1: Chorismate => Anthranilate. Chorismate + Ammonia <=> Anthranilate + Pyruvate + H2O (R00985, EC 4.1.3.27). Catalysed by anthranilate synthase component I: trpE (SNSL254_A1850); anthranilate synthase/phosphoribosyltransferase: trpD (SNSL254_A1851). Alternatively: Chorismate + L-Glutamine <=> Anthranilate + Pyruvate + L-Glutamate (R00986, EC 4.1.3.27). Catalysed by anthranilate synthase component I: trpE; anthranilate synthase/phosphoribosyltransferase: trpD.
Step 2: Anthranilate <=> N-(5-Phospho-D-ribosyl)anthranilate. N-(5-Phospho-D-ribosyl)anthranilate + Diphosphate <=> Anthranilate + 5-Phospho-alpha-D-ribose 1-diphosphate (R01073, EC 2.4.2.18). Catalysed by anthranilate synthase/phosphoribosyltransferase: trpD.
Step 3: N-(5-Phospho-D-ribosyl)anthranilate <=> 1-(2-Carboxyphenylamino)-1-deoxy-D-ribulose 5-phosphate (R03509, EC 5.3.1.24). Catalysed by indole-3-glycerol phosphate synthase / phosphoribosylanthranilate isomerase: SNSL254_A1852.
Step 4: 1-(2-Carboxyphenylamino)-1-deoxy-D-ribulose 5-phosphate <=> Indoleglycerol phosphate. 1-(2-Carboxyphenylamino)-1-deoxy-D-ribulose 5-phosphate <=> Indoleglycerol phosphate + CO2 + H2O (R03508, EC 4.1.1.48). Catalysed by indole-3-glycerol phosphate synthase / phosphoribosylanthranilate isomerase: SNSL254_A1852.
Step 5: Indoleglycerol phosphate <=> L-Tryptophan. L-Serine + Indoleglycerol phosphate <=> L-Tryptophan + D-Glyceraldehyde 3-phosphate + H2O (R02722, EC 4.2.1.20). Catalysed by tryptophan synthase alpha chain: trpA (SNSL254_A1854); tryptophan synthase beta chain: trpB (SNSL254_A1853).

Phenylalanine biosynthesis, chorismate => phenylpyruvate => phenylalanine (module M00024, complete in this genome):
Step 1: Chorismate <=> Prephenate (R01715, EC 5.4.99.5). Catalysed by chorismate mutase: SNSL254_A1374; chorismate mutase / prephenate dehydratase: SNSL254_A2880; chorismate mutase / prephenate dehydrogenase: tyrA (SNSL254_A2882).
Step 2: Prephenate => Phenylpyruvate. Prephenate <=> Phenylpyruvate + H2O + CO2 (R01373, EC 4.2.1.51). Catalysed by chorismate mutase / prephenate dehydratase: SNSL254_A2880.
Step 3: Phenylpyruvate <=> L-Phenylalanine. L-Phenylalanine + 2-Oxoglutarate <=> Phenylpyruvate + L-Glutamate (R00694, EC 2.6.1.1, 2.6.1.57, 2.6.1.9). Catalysed by aspartate aminotransferase: aspC (SNSL254_A1031); histidinol-phosphate aminotransferase: hisC (SNSL254_A2252); aromatic-amino-acid transaminase: tyrB (SNSL254_A4592).

Tyrosine biosynthesis, chorismate => HPP => tyrosine (module M00025, complete in this genome):
Step 1: Chorismate <=> Prephenate. Reaction R01715 (SNSL254_A1374, SNSL254_A2880, tyrA), as in step 1 of module M00024.
Step 2: Prephenate <=> 3-(4-Hydroxyphenyl)pyruvate. Prephenate + NAD+ <=> 3-(4-Hydroxyphenyl)pyruvate + CO2 + NADH + H+ (R01728, EC 1.3.1.12). Catalysed by chorismate mutase / prephenate dehydrogenase: tyrA.
Step 3: 3-(4-Hydroxyphenyl)pyruvate <=> L-Tyrosine. L-Tyrosine + 2-Oxoglutarate <=> 3-(4-Hydroxyphenyl)pyruvate + L-Glutamate (R00734, EC 2.6.1.1, 2.6.1.57, 2.6.1.9). Catalysed by aspartate aminotransferase: aspC; histidinol-phosphate aminotransferase: hisC; aromatic-amino-acid transaminase: tyrB.

Further reactions:
* Prephenate => L-Arogenate. Oxaloacetate + L-Arogenate <=> L-Aspartate + Prephenate (R01731, EC 2.6.1.57). Catalysed by aromatic-amino-acid transaminase: tyrB.
* L-Arogenate => L-Phenylalanine. L-Arogenate <=> L-Phenylalanine + H2O + CO2 (R00691, EC 4.2.1.51). Catalysed by chorismate mutase / prephenate dehydratase: SNSL254_A2880.
* Shikimate <=> 3-Dehydroshikimate. Shikimate + NAD+ <=> 3-Dehydroshikimate + NADH + H+ (R06847, EC 1.1.1.282). Catalysed by quinate/shikimate dehydrogenase: SNSL254_A1471.
* Indoleglycerol phosphate <=> Indole. Indoleglycerol phosphate <=> Indole + D-Glyceraldehyde 3-phosphate (R02340, EC 4.2.1.20). Catalysed by tryptophan synthase alpha chain: trpA; tryptophan synthase beta chain: trpB.
* Indole => L-Tryptophan. L-Serine + Indole <=> L-Tryptophan + H2O (R00674, EC 4.2.1.20). Catalysed by tryptophan synthase alpha chain: trpA; tryptophan synthase beta chain: trpB.
* Quinate <=> 3-Dehydroquinate. Quinate + NAD+ <=> 3-Dehydroquinate + NADH + H+ (R01872, EC 1.1.1.282). Catalysed by quinate/shikimate dehydrogenase: SNSL254_A1471.
* Quinate <=> 3-Dehydroquinate. Quinate + NADP+ <=> 3-Dehydroquinate + NADPH + H+ (R06846, EC 1.1.1.282). Catalysed by quinate/shikimate dehydrogenase: SNSL254_A1471.

Modules complete in this genome:
* Shikimate pathway, phosphoenolpyruvate + erythrose-4P => chorismate (M00022)
* Tryptophan biosynthesis, chorismate => tryptophan (M00023)
* Phenylalanine biosynthesis, chorismate => phenylpyruvate => phenylalanine (M00024)
* Tyrosine biosynthesis, chorismate => HPP => tyrosine (M00025)
